Purine synthesis in Salmonella enterica subsp enterica serovar Enteritidis str 622731 39
Subsystem of AGORA2 Salmonella enterica subsp enterica serovar Enteritidis str 622731 39, a genome-scale metabolic model of Salmonella enterica subsp enterica serovar Enteritidis str 622731 39, version 2.01. It holds 13 reactions and 12 genes.

- N6-(1,2-Dicarboxyethyl)-AMP ⇌ AMP + Fumarate in the cytosol. adenylsuccinate lyase (EC 4.3.2.2), encoded by SEEE3139_RS33450.
- (S)-2-[5-Amino-1-(5-phospho-D-ribosyl)imidazole-4-carboxamido]succinate ⇌ 5-Amino-1-(5-Phospho-D-ribosyl)imidazole-4-carboxamide + Fumarate in the cytosol. adenylosuccinate lyase (EC 4.3.2.2), encoded by SEEE3139_RS33450.
- 10-Formyltetrahydrofolate + 5-Amino-1-(5-Phospho-D-ribosyl)imidazole-4-carboxamide ⇌ 5-Formamido-1-(5-phospho-D-ribosyl)imidazole-4-carboxamide + 5,6,7,8-Tetrahydrofolate in the cytosol. Phosphoribosylaminoimidazolecarboxamide Formyltransferase (EC 2.1.2.3), encoded by 887064.3.33_12.peg.
- Water + IMP ⇌ 5-Formamido-1-(5-phospho-D-ribosyl)imidazole-4-carboxamide in the cytosol. IMP Cyclohydrolase (EC 2.1.2.3, 3.5.4.10), encoded by 887064.3.33_12.peg.
- L-glutamine + Water + 5-Phospho-alpha-D-ribose 1-diphosphate → L-glutamate + Diphosphate + 5-Phospho-beta-D-ribosylamine in the cytosol. Glutamine Phosphoribosyldiphosphate Amidotransferase (EC 2.4.2.14), encoded by 887064.3.1096.peg.
- ATP + Glycine + 5-Phospho-beta-D-ribosylamine → ADP + N1-(5-Phospho-D-ribosyl)glycinamide + proton + hydrogenphosphate in the cytosol. phosphoribosylglycinamide synthetase (EC 6.3.4.13), encoded by 887064.3.32.peg.
- 10-Formyltetrahydrofolate + N1-(5-Phospho-D-ribosyl)glycinamide → N2-Formyl-N1-(5-phospho-D-ribosyl)glycinamide + proton + 5,6,7,8-Tetrahydrofolate in the cytosol. phosphoribosylglycinamide formyltransferase, irreversible (EC 2.1.2.2), encoded by 887064.3.2368_4.peg or 887064.3.951_3.peg.
- ATP + N2-Formyl-N1-(5-phospho-D-ribosyl)glycinamide + L-glutamine + Water → ADP + 2-(Formamido)-N1-(5-phospho-D-ribosyl)acetamidine + L-glutamate + proton + hydrogenphosphate in the cytosol. Phosphoribosylformylglycinamidine Synthase (EC 6.3.5.3), encoded by 887064.3.652_5_6.peg or 887064.3.652_5_6.peg.
- ATP + 2-(Formamido)-N1-(5-phospho-D-ribosyl)acetamidine → ADP + 5-amino-1-(5-phospho-D-ribosyl)imidazole + 2 proton + hydrogenphosphate in the cytosol. phosphoribosylaminoimidazole synthase (EC 6.3.3.1), encoded by 887064.3.952_8.peg.
- 5-amino-1-(5-phospho-D-ribosyl)imidazole + ATP + Bicarbonate → 5-amino-1-(5-phospho-D-ribosyl)imidazole-4-carboxylate + ADP + proton + hydrogenphosphate in the cytosol. Phosphoribosylaminoimidazole carboxylase (EC 4.1.1.21), encoded by 887064.3.1349_15.peg.
- 5-amino-1-(5-phospho-D-ribosyl)imidazole-4-carboxylate + L-aspartate + ATP → (S)-2-[5-Amino-1-(5-phospho-D-ribosyl)imidazole-4-carboxamido]succinate + ADP + proton + hydrogenphosphate in the cytosol. phosphoribosylaminoimidazolesuccinocarboxamide synthase (EC 6.3.2.6), encoded by 887064.3.967_10.peg.
- ATP + Formate + N1-(5-Phospho-D-ribosyl)glycinamide → ADP + N2-Formyl-N1-(5-phospho-D-ribosyl)glycinamide + proton + hydrogenphosphate in the cytosol. GAR transformylase-T (EC 2.1.2.-), encoded by SEEE3139_RS35275.
- ATP + Inosine → ADP + proton + IMP in the cytosol. Insosine Kinase (EC 2.7.1.73), encoded by SEEE3139_RS30795.